One subsystem of halo_keggmodel_30 (Halo-GEM), a genome-scale metabolic model of an organism that the file does not name: 12 reactions and 11 genes.

- 3 H2O + GTP <-> Diphosphate + Formate + 2,5-Diamino-6-(5-phospho-D-ribosylamino)pyrimidin-4(3H)-one in the system. GTP 7,8-8,9-dihydrolase (diphosphate-forming) (EC 3.5.4.25), encoded by g1740 or g2948 or g0632. Included by getKEGGModelFromOrganism (using HMMs)
- D-Ribulose 5-phosphate <-> Formate + L-3,4-Dihydroxybutan-2-one 4-phosphate in the system. D-ribulose 5-phosphate formate-lyase (L-3,4-dihydroxybutan-2-one 4-phosphate-forming) (EC 4.1.99.12), encoded by g1740 or g0632. Included by getKEGGModelFromOrganism (using HMMs)
- 5-Amino-6-(1-D-ribitylamino)uracil + L-3,4-Dihydroxybutan-2-one 4-phosphate <-> 2 H2O + Orthophosphate + 6,7-Dimethyl-8-(D-ribityl)lumazine in the system. 5-amino-6-(D-ribitylamino)uracil butanedionetransferase (EC 2.5.1.78), encoded by g0631 or g1443. Included by getKEGGModelFromOrganism (using HMMs)
- 2 6,7-Dimethyl-8-(D-ribityl)lumazine <-> Riboflavin + 5-Amino-6-(1-D-ribitylamino)uracil in the system. 6,7-Dimethyl-8-(1-D-ribityl)lumazine:6,7-dimethyl-8-(1-D-ribityl)lumazine 2,3-butanediyltransferase (EC 2.5.1.9), encoded by g3666. Included by getKEGGModelFromOrganism (using HMMs)
- H2O + FMN <-> Orthophosphate + Riboflavin in the system. riboflavin-5-phosphate phosphohydrolase (EC 3.1.3.2, 3.1.3.102), encoded by g3048 or g1803. Included by getKEGGModelFromOrganism (using HMMs)
- ATP + Riboflavin <-> ADP + FMN in the system. ATP:riboflavin 5'-phosphotransferase (EC 2.7.1.26), encoded by g1339. Included by getKEGGModelFromOrganism (using HMMs)
- ATP + FMN <-> Diphosphate + FAD in the system. ATP:FMN adenylyltransferase (EC 2.7.7.2), encoded by g1339. Included by getKEGGModelFromOrganism (using HMMs)
- NAD+ + Reduced FMN <-> NADH + FMN + H+ in the system. FMNH2:NAD+ oxidoreductase (EC 1.5.1.36, 1.5.1.39, 1.5.1.41, 1.5.1.42), encoded by g0801. Included by getKEGGModelFromOrganism (using HMMs)
- NADP+ + Reduced FMN <-> NADPH + FMN + H+ in the system. FMNH2:NADP+ oxidoreductase (EC 1.5.1.38, 1.5.1.39, 1.5.1.-), encoded by g0801. Included by getKEGGModelFromOrganism (using HMMs)
- H2O + 5-Amino-6-(5'-phospho-D-ribitylamino)uracil <-> Orthophosphate + 5-Amino-6-(1-D-ribitylamino)uracil in the system. 5-amino-6-(5-phospho-D-ribitylamino)uracil phosphohydrolase (EC 3.1.3.104), encoded by g3048 or g1803. Included by getKEGGModelFromOrganism (using HMMs)
- H2O + 2,5-Diamino-6-(5-phospho-D-ribosylamino)pyrimidin-4(3H)-one <-> Ammonia + 5-Amino-6-(5'-phosphoribosylamino)uracil in the system. 2,5-Diamino-6-hydroxy-4-(5-phosphoribosylamino)-pyrimidine 2-aminohydrolase (EC 3.5.4.26), encoded by g0633. Included by getKEGGModelFromOrganism (using HMMs)
- NADP+ + 5-Amino-6-(5'-phospho-D-ribitylamino)uracil <-> NADPH + H+ + 5-Amino-6-(5'-phosphoribosylamino)uracil in the system. 5-amino-6-(5-phosphoribitylamino)uracil:NADP+ 1'-oxidoreductase (EC 1.1.1.193), encoded by g0633. Included by getKEGGModelFromOrganism (using HMMs)

Genes: g3666, g1339, g1740, g2948, g0632, g3048, g1803, g0633, g0631, g1443, g0801

Subsystem: Riboflavin metabolism